Diterpenoid biosynthesis in an organism or community that the file does not name
Subsystem of Model Exported from COBRA Toolbox (emilpaulitz/PCM), a genome-scale metabolic model of an organism or community that the file does not name. It holds 6 reactions and 2 genes.

- 3 H+, proton + Geranylgeranyl_diphosphate + 28.708 prot_Q38802 → ent-Copalyl diphosphate in the chloroplast. ent-copalyl-diphosphate lyase (EC 5.5.1.13), encoded by At4g02780. Imported from aragem model, gpr from Uniprot
- ent-Copalyl diphosphate + 1140.23 prot_Q9SAK2 → Diphosphate, Pyrophosphate + 3 H+, proton + ent-Kaurene in the chloroplast. ent-copalyl-diphosphate diphosphate-lyase (EC 4.2.3.19), encoded by At1g79460. Imported from aragem model, gpr from Uniprot
- 3 H+, proton + Geranylgeranyl_diphosphate + 0.448197 prot_standard → 9alpha-Copalyl diphosphate in the chloroplast. 9alpha-copalyl-diphosphate lyase (decyclizing) (EC 5.5.1.14), no gene assigned. Imported from aragem model, gpr from Uniprot
- 9alpha-Copalyl diphosphate + 0.448197 prot_standard → Diphosphate, Pyrophosphate + 3 H+, proton + 9beta-Pimara-7,15-diene in the chloroplast. 9alpha-copalyl-diphosphate diphosphate-lyase (9beta-pimara-7,15-diene-forming) (EC 4.2.3.35), no gene assigned. Imported from aragem model, gpr from Uniprot
- ent-Copalyl diphosphate + 0.448197 prot_standard → Diphosphate, Pyrophosphate + 3 H+, proton + (+)-Sandaracopimaradiene in the chloroplast. ent-copalyl-diphosphate diphosphate-lyase [ent-sandaracopimara-8(14),15-diene-forming] (EC 4.2.3.29), no gene assigned. Imported from aragem model, gpr from Uniprot
- ent-Copalyl diphosphate + 0.448197 prot_standard → Diphosphate, Pyrophosphate + 3 H+, proton + ent-Isokaurene in the chloroplast. ent-copalyl-diphosphate diphosphate-lyase (cyclizing, ent-isokaurene-forming) (EC 4.2.3.103), no gene assigned. Imported from aragem model, gpr from Uniprot